AGORA2 Escherichia coli NCCP15657: Histidine metabolism
Organism: Escherichia coli NCCP15657
16 reactions and 18 genes.

1. ATP phosphoribosyltransferase (ATPPRT), EC 2.4.2.17
   ATP + 5-Phospho-alpha-D-ribose 1-diphosphate => Diphosphate + 1-(5-Phosphoribosyl)-ATP  (cytosol)
   Genes: 1169863.3.787_1.peg

2. phosphoribosyl-ATP pyrophosphatase (PRATPP), EC 3.6.1.31
   H2O + 1-(5-Phosphoribosyl)-ATP => H+ + Diphosphate + 1-(5-Phosphoribosyl)-AMP  (cytosol)
   Genes: 1169863.3.794_5_4.peg

3. phosphoribosyl-AMP cyclohydrolase (PRAMPC), EC 3.5.4.19
   H2O + 1-(5-Phosphoribosyl)-AMP => 1-(5-Phosphoribosyl)-5-[(5-phosphoribosylamino)methylideneamino]imidazole-4-carboxamide  (cytosol)
   Genes: 1169863.3.794_5_4.peg

4. 1-(5-phosphoribosyl)-5-[(5-phosphoribosylamino)methylideneamino)imidazole-4-carboxamide isomerase (PRMICI), EC 5.3.1.16
   1-(5-Phosphoribosyl)-5-[(5-phosphoribosylamino)methylideneamino]imidazole-4-carboxamide <=> 5-[(5-phospho-1-deoxyribulos-1-ylamino)methylideneamino]-1-(5-phosphoribosyl)imidazole-4-carboxamide  (cytosol)
   Genes: 1169863.3.792_6.peg

5. Imidazole-glycerol-3-phosphate synthase (IG3PS), EC 2.4.2.-
   L-glutamine + 5-[(5-phospho-1-deoxyribulos-1-ylamino)methylideneamino]-1-(5-phosphoribosyl)imidazole-4-carboxamide => 5-Amino-1-(5-Phospho-D-ribosyl)imidazole-4-carboxamide + D-erythro-1-(Imidazol-4-yl)glycerol 3-phosphate + L-glutamate + H+  (cytosol)
   Genes: 1169863.3.791_7.peg

6. imidazoleglycerol-phosphate dehydratase (IGPDH), EC 4.2.1.19
   D-erythro-1-(Imidazol-4-yl)glycerol 3-phosphate => H2O + 3-(Imidazol-4-yl)-2-oxopropyl phosphate  (cytosol)
   Genes: 1169863.3.790_11_8.peg

7. Histidinol-phosphate aminotransferase (EC 2.6.1.9) (HSTPTr)
   2-Oxoglutarate + L-Histidinol phosphate <=> L-glutamate + 3-(Imidazol-4-yl)-2-oxopropyl phosphate  (cytosol)
   Genes: 1169863.3.789_9.peg

8. formimidoylglutamase (FGLU), EC 3.5.3.8
   N-Formimidoyl-L-glutamate + H2O + H+ => Formamide + L-glutamate  (cytosol)
   Genes: WAK_RS0124375

9. histidinol-phosphatase (HISTP), EC 3.1.3.15
   H2O + L-Histidinol phosphate => L-Histidinol + phosphate  (cytosol)
   Genes: 1169863.3.790_11_8.peg

10. histidinol dehydrogenase (HISTD), EC 1.1.1.23
   H2O + L-Histidinol + 2 NAD+ => 3 H+ + L-histidine + 2 NADH  (cytosol)
   Genes: 1169863.3.788_15.peg

11. Histidine Decarboxylase (HISDC), EC 4.1.1.22, 4.1.1.28
   H+ + L-histidine => CO2 + Histamine  (cytosol)
   Genes: WAK_RS0106305 or WP_001005579.1

12. L-histidinol:NAD+ oxidoreductase (HISTDOX)
   L-Histidinol + NAD+ <=> H+ + L-Histidinal + NADH  (cytosol)
   Genes: (WAK_RS0103850 or WP_001442151.1) or (WAK_RS0103850 or WP_001442151.1)

13. L-histidinal:NAD+ oxidoreductase (HISTLOX)
   H2O + L-Histidinal + NAD+ => 2 H+ + L-histidine + NADH  (cytosol)
   Genes: (WAK_RS0103850 or WP_001442151.1) or (WP_001442151.1 or WAK_RS0103850)

14. Imidazole Acetaldeyde Dehydrogenase (IMACTD), EC 1.2.1.3
   H2O + imidazole-4-acetaldehyde + NAD+ => 2 H+ + imidazol-4-ylacetate + NADH  (cytosol)
   Genes: WP_001075690.1 or WP_000153502.1 or WP_000183978.1 or WP_000115944.1

15. iad[c] amidohydrolase (INHINDH), EC 3.5.1.4
   H2O + Indole-3-acetamide => indole-3-acetate + Ammonium  (cytosol)
   Genes: WAK_RS0117895

16. N-Formyl-L-aspartate amidohydrolase (NFASPAH)
   H2O + N-Formyl-L-aspartate <=> L-aspartate + Formate  (cytosol)
   Genes: WAK_RS0105100